HOP62 (SysBioChalmers/EnzymeConstrained_humanModels): Chondroitin sulfate degradation
Organism: Homo sapiens
40 reactions and 13 genes.

1. HMR_7501
   chondroitin sulfate A (GalNAc4S-GlcA) proteoglycan + H2O -> [protein]-L-serine + chondroitin sulfate A (GalNAc4S-GlcA), free chain  (lysosome)

2. HMR_7502, EC 3.1.6.12
   chondroitin sulfate A (GalNAc4S-GlcA), free chain + H2O -> chondroitin sulfate A (GalNAc4S-GlcA), degradation product 1 + H+ + sulfate  (lysosome)
   Genes: ARSB

3. HMR_7504, EC 3.2.1.52
   chondroitin sulfate A (GalNAc4S-GlcA), degradation product 1 + H2O -> chondroitin sulfate A (GalNAc4S-GlcA), degradation product 2 + N-acetylgalactosamine  (lysosome)
   Genes: HEXB or HEXD or HEXA

4. HMR_7505, EC 3.2.1.31
   chondroitin sulfate A (GalNAc4S-GlcA), degradation product 2 + H2O -> chondroitin sulfate A (GalNAc4S-GlcA), degradation product 3 + glucuronate  (lysosome)
   Genes: GUSB

5. HMR_7506, EC 3.1.6.12
   chondroitin sulfate A (GalNAc4S-GlcA), degradation product 3 + H2O -> chondroitin sulfate A (GalNAc4S-GlcA), degradation product 4 + H+ + sulfate  (lysosome)
   Genes: ARSB

6. HMR_7507, EC 3.2.1.35, 3.2.1.52
   chondroitin sulfate A (GalNAc4S-GlcA), degradation product 4 + H2O -> chondroitin sulfate A (GalNAc4S-GlcA), degradation product 5 + N-acetylgalactosamine  (lysosome)
   Genes: HEXB or HYAL2 or HEXD or HYAL3 or HEXA

7. HMR_7503, EC 3.2.1.35, 3.2.1.52
   chondroitin sulfate A (GalNAc4S-GlcA), free chain + 2 H2O -> chondroitin sulfate A (GalNAc4S-GlcA), degradation product 2 + H+ + N-acetylgalactosamine + sulfate  (lysosome)
   Genes: HEXB or HYAL2 or HEXD or HYAL3 or HEXA

8. HMR_7513
   chondroitin sulfate B - dermatan sulfate (IdoA2S-GalNAc4S) proteoglycan + H2O -> [protein]-L-serine + chondroitin sulfate B - dermatan sulfate (IdoA2S-GalNAc4S), free chain  (lysosome)

9. HMR_7514, EC 3.1.6.12
   chondroitin sulfate B - dermatan sulfate (IdoA2S-GalNAc4S), free chain + H2O -> chondroitin sulfate B - dermatan sulfate (IdoA2S-GalNAc4S), degradation product 1 + H+ + sulfate  (lysosome)
   Genes: ARSB

10. HMR_7516, EC 3.2.1.52
   chondroitin sulfate B - dermatan sulfate (IdoA2S-GalNAc4S), degradation product 1 + H2O -> chondroitin sulfate B - dermatan sulfate (IdoA2S-GalNAc4S), degradation product 2 + N-acetylgalactosamine  (lysosome)
   Genes: HEXB or HEXD or HEXA

11. HMR_7517, EC 3.1.6.13
   chondroitin sulfate B - dermatan sulfate (IdoA2S-GalNAc4S), degradation product 2 + H2O -> chondroitin sulfate B - dermatan sulfate (IdoA2S-GalNAc4S), degradation product 3 + H+ + sulfate  (lysosome)
   Genes: IDS

12. HMR_7518, EC 3.2.1.76
   chondroitin sulfate B - dermatan sulfate (IdoA2S-GalNAc4S), degradation product 3 + H2O -> chondroitin sulfate A (GalNAc4S-GlcA), degradation product 3 + L-iduronic acid  (lysosome)
   Genes: IDUA

13. HMR_7515, EC 3.2.1.35, 3.2.1.52
   chondroitin sulfate B - dermatan sulfate (IdoA2S-GalNAc4S), free chain + 2 H2O -> chondroitin sulfate B - dermatan sulfate (IdoA2S-GalNAc4S), degradation product 2 + H+ + N-acetylgalactosamine + sulfate  (lysosome)
   Genes: HEXB or HYAL2 or HEXD or HYAL3 or HEXA

14. HMR_7525
   chondroitin sulfate C (GalNAc6S-GlcA) proteoglycan + H2O -> [protein]-L-serine + chondroitin sulfate C (GalNAc6S-GlcA), free chain  (lysosome)

15. HMR_7526, EC 3.1.6.4, 3.2.1.18, 3.2.1.23, 3.4.16.5
   chondroitin sulfate C (GalNAc6S-GlcA), free chain + H2O -> chondroitin sulfate C (GalNAc6S-GlcA), degradation product 1 + H+ + sulfate  (lysosome)
   Genes: CTSA and GALNS and GLB1 and NEU1

16. HMR_7528, EC 3.2.1.52
   chondroitin sulfate C (GalNAc6S-GlcA), degradation product 1 + H2O -> chondroitin sulfate C (GalNAc6S-GlcA), degradation product 2 + N-acetylgalactosamine  (lysosome)
   Genes: HEXB or HEXD or HEXA

17. HMR_7529, EC 3.2.1.31
   chondroitin sulfate C (GalNAc6S-GlcA), degradation product 2 + H2O -> chondroitin sulfate C (GalNAc6S-GlcA), degradation product 3 + glucuronate  (lysosome)
   Genes: GUSB

18. HMR_7530, EC 3.1.6.4, 3.2.1.18, 3.2.1.23, 3.4.16.5
   chondroitin sulfate C (GalNAc6S-GlcA), degradation product 3 + H2O -> chondroitin sulfate C (GalNAc6S-GlcA), degradation product 4 + H+ + sulfate  (lysosome)
   Genes: CTSA and GALNS and GLB1 and NEU1

19. HMR_7532, EC 3.2.1.52
   chondroitin sulfate C (GalNAc6S-GlcA), degradation product 4 + H2O -> chondroitin sulfate C (GalNAc6S-GlcA), degradation product 5 + N-acetylgalactosamine  (lysosome)
   Genes: HEXB or HEXD or HEXA

20. HMR_7531, EC 3.2.1.52
   chondroitin sulfate C (GalNAc6S-GlcA), degradation product 3 + 2 H2O -> chondroitin sulfate C (GalNAc6S-GlcA), degradation product 5 + H+ + N-acetylgalactosamine + sulfate  (lysosome)
   Genes: HEXB or HEXD or HEXA

21. HMR_7527, EC 3.2.1.52
   chondroitin sulfate C (GalNAc6S-GlcA), free chain + 2 H2O -> chondroitin sulfate C (GalNAc6S-GlcA), degradation product 2 + H+ + N-acetylgalactosamine + sulfate  (lysosome)
   Genes: HEXB or HEXD or HEXA

22. HMR_7541
   chondroitin sulfate D (GlcNAc6S-GlcA2S) proteoglycan + H2O -> [protein]-L-serine + chondroitin sulfate D (GlcNAc6S-GlcA2S), free chain  (lysosome)

23. HMR_7542, EC 3.1.6.4, 3.2.1.18, 3.2.1.23, 3.4.16.5
   chondroitin sulfate D (GlcNAc6S-GlcA2S), free chain + H2O -> chondroitin sulfate D (GlcNAc6S-GlcA2S), degradation product 1 + H+ + sulfate  (lysosome)
   Genes: CTSA and GALNS and GLB1 and NEU1

24. HMR_7544, EC 3.2.1.52
   chondroitin sulfate D (GlcNAc6S-GlcA2S), degradation product 1 + H2O -> chondroitin sulfate D (GlcNAc6S-GlcA2S), degradation product 2 + N-acetylgalactosamine  (lysosome)
   Genes: HEXB or HEXD or HEXA

25. HMR_7545
   chondroitin sulfate D (GlcNAc6S-GlcA2S), degradation product 2 + H2O -> chondroitin sulfate D (GlcNAc6S-GlcA2S), degradation product 3 + H+ + sulfate  (lysosome)

26. HMR_7546, EC 3.2.1.31
   chondroitin sulfate D (GlcNAc6S-GlcA2S), degradation product 3 + H2O -> chondroitin sulfate D (GlcNAc6S-GlcA2S), degradation product 4 + glucuronate  (lysosome)
   Genes: GUSB

27. HMR_7547, EC 3.1.6.4, 3.2.1.18, 3.2.1.23, 3.4.16.5
   chondroitin sulfate D (GlcNAc6S-GlcA2S), degradation product 4 + H2O -> chondroitin sulfate D (GlcNAc6S-GlcA2S), degradation product 5 + H+ + sulfate  (lysosome)
   Genes: CTSA and GALNS and GLB1 and NEU1

28. HMR_7549, EC 3.2.1.52
   chondroitin sulfate D (GlcNAc6S-GlcA2S), degradation product 5 + H2O -> chondroitin sulfate D (GlcNAc6S-GlcA2S), degradation product 6 + N-acetylgalactosamine  (lysosome)
   Genes: HEXB or HEXD or HEXA

29. HMR_7548, EC 3.2.1.52
   chondroitin sulfate D (GlcNAc6S-GlcA2S), degradation product 4 + 2 H2O -> chondroitin sulfate D (GlcNAc6S-GlcA2S), degradation product 6 + H+ + N-acetylgalactosamine + sulfate  (lysosome)
   Genes: HEXB or HEXD or HEXA

30. HMR_7543, EC 3.2.1.52
   chondroitin sulfate D (GlcNAc6S-GlcA2S), free chain + 2 H2O -> chondroitin sulfate D (GlcNAc6S-GlcA2S), degradation product 2 + H+ + N-acetylgalactosamine + sulfate  (lysosome)
   Genes: HEXB or HEXD or HEXA

31. HMR_7557
   chondroitin sulfate E (GalNAc4,6diS-GlcA) proteoglycan + H2O -> [protein]-L-serine + chondroitin sulfate E (GalNAc4,6diS-GlcA), free chain  (lysosome)

32. HMR_7558, EC 3.1.6.12
   chondroitin sulfate E (GalNAc4,6diS-GlcA), free chain + H2O -> chondroitin sulfate E (GalNAc4,6diS-GlcA), degradation product 1 + H+ + sulfate  (lysosome)
   Genes: ARSB

33. HMR_7560, EC 3.1.6.4, 3.2.1.18, 3.2.1.23, 3.4.16.5
   chondroitin sulfate E (GalNAc4,6diS-GlcA), degradation product 1 + H2O -> chondroitin sulfate E (GalNAc4,6diS-GlcA), degradation product 2 + H+ + sulfate  (lysosome)
   Genes: CTSA and GALNS and GLB1 and NEU1

34. HMR_7561, EC 3.2.1.52
   chondroitin sulfate E (GalNAc4,6diS-GlcA), degradation product 2 + H2O -> chondroitin sulfate E (GalNAc4,6diS-GlcA), degradation product 3 + N-acetylgalactosamine  (lysosome)
   Genes: HEXB or HEXD or HEXA

35. HMR_7562, EC 3.2.1.31
   chondroitin sulfate E (GalNAc4,6diS-GlcA), degradation product 3 + H2O -> chondroitin sulfate E (GalNAc4,6diS-GlcA), degradation product 4 + glucuronate  (lysosome)
   Genes: GUSB

36. HMR_7563, EC 3.2.1.52
   chondroitin sulfate E (GalNAc4,6diS-GlcA), degradation product 4 + 3 H2O -> chondroitin sulfate E (GalNAc4,6diS-GlcA), degradation product 7 + 2 H+ + N-acetylgalactosamine + 2 sulfate  (lysosome)
   Genes: HEXB or HEXD or HEXA

37. HMR_7564, EC 3.1.6.12
   chondroitin sulfate E (GalNAc4,6diS-GlcA), degradation product 4 + H2O -> chondroitin sulfate E (GalNAc4,6diS-GlcA), degradation product 5 + H+ + sulfate  (lysosome)
   Genes: ARSB

38. HMR_7565, EC 3.4.16.5, 3.2.1.35, 3.1.6.4, 3.2.1.23
   chondroitin sulfate E (GalNAc4,6diS-GlcA), degradation product 5 + H2O -> chondroitin sulfate E (GalNAc4,6diS-GlcA), degradation product 6 + H+ + sulfate  (lysosome)
   Genes: CTSA or HYAL2 or GALNS or GLB1 or HYAL3

39. HMR_7566, EC 3.2.1.52
   chondroitin sulfate E (GalNAc4,6diS-GlcA), degradation product 6 + H2O -> chondroitin sulfate E (GalNAc4,6diS-GlcA), degradation product 7 + N-acetylgalactosamine  (lysosome)
   Genes: HEXB or HEXD or HEXA

40. HMR_7559, EC 3.2.1.35, 3.2.1.52
   chondroitin sulfate E (GalNAc4,6diS-GlcA), free chain + 3 H2O -> chondroitin sulfate E (GalNAc4,6diS-GlcA), degradation product 3 + 2 H+ + N-acetylgalactosamine + 2 sulfate  (lysosome)
   Genes: HEXB or HYAL2 or HEXD or HYAL3 or HEXA